One subsystem of Core_model_1_0_0_alpha (Subasree514/Flux_Simulations), a genome-scale metabolic model of an organism or community that the file does not name: 4 reactions.

- zeaxanthin + OXYGEN-MOLECULE + 2 H+ + 2 Reduced_ferredoxins -> antheraxanthin + 2 Oxidized_ferredoxins + H2O in the plastid. RXN-7978:NIL (EC 1.14.13.90), no gene assigned.
- antheraxanthin + OXYGEN-MOLECULE + 2 H+ + 2 Reduced_ferredoxins -> violaxanthin + 2 Oxidized_ferredoxins + H2O in the plastid. RXN-7979:NIL (EC 1.14.13.90), no gene assigned.
- L-Ascorbate + violaxanthin -> antheraxanthin + L-DEHYDRO-ASCORBATE + H2O in the plastid. RXN-7984:NIL (EC 1.10.99.3), no gene assigned.
- L-Ascorbate + antheraxanthin -> zeaxanthin + L-DEHYDRO-ASCORBATE + H2O in the plastid. RXN-7985:NIL (EC 1.10.99.3), no gene assigned.

Subsystem: violaxanthin, antheraxanthin and zeaxanthin interconversion